Cardiolipin Biosynthesis CL(18:2(9Z,12Z)/22:6(4Z,7Z,10Z,13Z,16Z,19Z)/20:3(11Z,14Z,17Z)/14:0) (SMP0255832)

Organism: Homo sapiens
Category: Metabolite Pathway / Metabolic

Summary:
Cardiolipin (CL) is an important component of the inner mitochondrial membrane where it constitutes about 20% of the total lipid composition. It is essential for the optimal function of numerous enzymes that are involved in mitochondrial energy metabolism (Wikipedia). Cardiolipin biosynthesis occurs mainly in the mitochondria, but there also exists an alternative synthesis route for CDP-diacylglycerol that takes place in the endoplasmic reticulum. This second route may supplement this pathway. All membrane-localized enzymes are coloured dark green in the image. First, dihydroxyacetone phosphate (or glycerone phosphate) from glycolysis is used by the cytosolic enzyme glycerol-3-phosphate dehydrogenase [NAD(+)] to synthesize sn-glycerol 3-phosphate. Second, the mitochondrial outer membrane enzyme glycerol-3-phosphate acyltransferase esterifies an acyl-group to the sn-1 position of sn-glycerol 3-phosphate to form 1-acyl-sn-glycerol 3-phosphate (lysophosphatidic acid or LPA). Third, the enzyme 1-acyl-sn-glycerol-3-phosphate acyltransferase converts LPA into phosphatidic acid (PA or 1,2-diacyl-sn-glycerol 3-phosphate) by esterifying an acyl-group to the sn-2 position of the glycerol backbone. PA is then transferred to the inner mitochondrial membrane to continue cardiolipin synthesis. Fourth, magnesium-dependent phosphatidate cytidylyltransferase catalyzes the conversion of PA into CDP-diacylglycerol. Fifth, CDP-diacylglycerol--glycerol-3-phosphate 3-phosphatidyltransferase synthesizes phosphatidylglycerophosphate (PGP). Sixth, phosphatidylglycerophosphatase and protein-tyrosine phosphatase dephosphorylates PGP to form phosphatidylglycerol (PG). Last, cardiolipin synthase catalyzes the synthesis of cardiolipin by transferring a phosphatidyl group from a second CDP-diacylglycerol to PG. It requires a divalent metal cation cofactor.

Reactions among these elements:
1. Dihydroxyacetone phosphate + NADH => Glycerol 3-phosphate + NAD; enzyme: Glycerol-3-phosphate dehydrogenase [NAD(+)], cytoplasmic (GPD1)
2. Linoleoyl-CoA + Glycerol 3-phosphate => Coenzyme A + LysoPA(18:2(9Z,12Z)/0:0); enzyme: Glycerol-3-phosphate acyltransferase (GPAM), glycerol-3-phosphate acyltransferase
3. LysoPA(18:2(9Z,12Z)/0:0) + Docosahexaenoyl-CoA => PA(18:2(9Z,12Z)/22:6(4Z,7Z,10Z,13Z,16Z,19Z)) + Coenzyme A; enzyme: 1-Acyl-sn-glycerol-3-phosphate acyltransferase epsilon (AGPAT5)
4. Cytidine triphosphate + PA(18:2(9Z,12Z)/22:6(4Z,7Z,10Z,13Z,16Z,19Z)) => Pyrophosphate + CDP-DG(18:2(9Z,12Z)/22:6(4Z,7Z,10Z,13Z,16Z,19Z)); enzyme: Phosphatidate cytidylyltransferase 2 (CDS2)
5. CDP-DG(18:2(9Z,12Z)/22:6(4Z,7Z,10Z,13Z,16Z,19Z)) + Glycerol 3-phosphate => PGP(18:2(9Z,12Z)/22:6(4Z,7Z,10Z,13Z,16Z,19Z)) + Cytidine monophosphate; enzyme: CDP-diacylglycerol--glycerol-3-phosphate 3-phosphatidyltransferase, mitochondrial (PGS1)

Proteins:
Glycerol-3-phosphate dehydrogenase [NAD(+)], cytoplasmic (GPD1, P21695); 1-Acyl-sn-glycerol-3-phosphate acyltransferase epsilon (AGPAT5, Q9NUQ2); Phosphatidate cytidylyltransferase 2 (CDS2, O95674); CDP-diacylglycerol--glycerol-3-phosphate 3-phosphatidyltransferase, mitochondrial (PGS1, Q32NB8); Phosphatidylglycerophosphatase and protein-tyrosine phosphatase 1 (PTPMT1, Q8WUK0); Cardiolipin synthase (CRLS1, Q9UJA2); Glycerol-3-phosphate acyltransferase

Genes in the diagram:
GPAM

Metabolites:
CDP-DG(18:2(9Z,12Z)/22:6(4Z,7Z,10Z,13Z,16Z,19Z)); Coenzyme A; Cytidine monophosphate; Cytidine triphosphate; Dihydroxyacetone phosphate; Docosahexaenoyl-CoA; Glycerol 3-phosphate; Hydrogen Ion; Linoleoyl-CoA; LysoPA(18:2(9Z,12Z)/0:0); NAD; NADH; PA(18:2(9Z,12Z)/22:6(4Z,7Z,10Z,13Z,16Z,19Z)); PG(16:0/16:0); PGP(18:2(9Z,12Z)/22:6(4Z,7Z,10Z,13Z,16Z,19Z)); Phosphate; Pyrophosphate; Water

References:
PMID 16678169, PMID 21173190, PMID 22409430, PMID 16460752, PMID 24549054, PMID 7772607, PMID 14702039, PMID 17974005